Tyrosine, Tryptophan, and Phenylalanine Metabolism in Escherichia coli str. K-12 substr. MG1655
Subsystem of m9-EX_glyc_e:5.0Context_Model (extrevaro/e-merlin), a genome-scale metabolic model of Escherichia coli str. K-12 substr. MG1655. It holds 20 reactions and 23 genes.
The model file names no subsystems; reactions are grouped by the subsystem or pathway that their identifiers have in BiGG, VMH, KEGG or MetaCyc, so a group may be only a fragment of its pathway.

1. 3-deoxy-D-arabino-heptulosonate 7-phosphate synthetase, EC 2.5.1.54
   D-Erythrose 4-phosphate + H2O + Phosphoenolpyruvate => 2-Dehydro-3-deoxy-D-arabino-heptonate 7-phosphate + Phosphate  (cytosol)
   Genes: aroG [b0754] or aroH [b1704] or aroF [b2601]

2. 3-dehydroquinate synthase, EC 4.2.3.4
   2-Dehydro-3-deoxy-D-arabino-heptonate 7-phosphate => 3-Dehydroquinate + Phosphate  (cytosol)
   Genes: aroB [b3389]

3. 3-dehydroquinate dehydratase, irreversible, EC 4.2.1.10
   3-Dehydroquinate => 3-Dehydroshikimate + H2O  (cytosol)
   Genes: aroD [b1693]

4. Shikimate dehydrogenase, EC 1.1.1.25, 1.1.1.282
   3-Dehydroshikimate + H+ + Nicotinamide adenine dinucleotide phosphate - reduced <=> Nicotinamide adenine dinucleotide phosphate + Shikimate  (cytosol)
   Genes: ydiB [b1692] or aroE [b3281]

5. Shikimate kinase, EC 2.7.1.71
   ATP C10H12N5O13P3 + Shikimate => ADP C10H12N5O10P2 + H+ + Shikimate 5-phosphate  (cytosol)
   Genes: aroL [b0388] or aroK [b3390]

6. 3-phosphoshikimate 1-carboxyvinyltransferase, EC 2.5.1.19
   Phosphoenolpyruvate + Shikimate 5-phosphate <=> 5-O-(1-Carboxyvinyl)-3-phosphoshikimate + Phosphate  (cytosol)
   Genes: aroA [b0908]

7. Chorismate synthase, EC 4.2.3.5
   5-O-(1-Carboxyvinyl)-3-phosphoshikimate => Chorismate + Phosphate  (cytosol)
   Genes: aroC [b2329]

8. Anthranilate synthase, EC 4.1.3.27
   Chorismate + L-Glutamine => Anthranilate + L-Glutamate + H+ + Pyruvate  (cytosol)
   Genes: trpD [b1263] and trpE [b1264]

9. Anthranilate phosphoribosyltransferase, EC 2.4.2.18
   Anthranilate + 5-Phospho-alpha-D-ribose 1-diphosphate => Diphosphate + N-(5-Phospho-D-ribosyl)anthranilate  (cytosol)
   Genes: trpD [b1263]

10. Phosphoribosylanthranilate isomerase (irreversible), EC 5.3.1.24
   N-(5-Phospho-D-ribosyl)anthranilate => 1-(2-Carboxyphenylamino)-1-deoxy-D-ribulose 5-phosphate  (cytosol)
   Genes: trpC [b1262]

11. Indole-3-glycerol-phosphate synthase, EC 4.1.1.48
   1-(2-Carboxyphenylamino)-1-deoxy-D-ribulose 5-phosphate + H+ => C'-(3-Indolyl)-glycerol 3-phosphate + CO2 + H2O  (cytosol)
   Genes: trpC [b1262]

12. Tryptophan synthase (indoleglycerol phosphate), EC 4.1.2.8, 4.2.1.20
   C'-(3-Indolyl)-glycerol 3-phosphate => Glyceraldehyde 3-phosphate + Indole  (cytosol)
   Genes: trpA [b1260] and trpB [b1261]

13. Tryptophanase (L-tryptophan), EC 4.1.99.1
   H2O + L-Tryptophan <=> Ammonium + Indole + Pyruvate  (cytosol)
   Genes: tnaA [b3708]

14. Phenylalanine transaminase, EC 2.6.1.1, 2.6.1.5, 2.6.1.57
   2-Oxoglutarate + L-Phenylalanine <=> L-Glutamate + Phenylpyruvate  (cytosol)
   Genes: aspC [b0928] or ilvE [b3770] or tyrB [b4054]

15. Tyrosine transaminase, EC 2.6.1.1, 2.6.1.5, 2.6.1.57
   2-Oxoglutarate + L-Tyrosine <=> 3-(4-Hydroxyphenyl)pyruvate + L-Glutamate  (cytosol)
   Genes: aspC [b0928] or tyrB [b4054]

16. Chorismate mutase, EC 5.4.99.5
   Chorismate => Prephenate  (cytosol)
   Genes: pheA [b2599] or tyrA [b2600]

17. Prephenate dehydrogenase, EC 1.3.1.12
   Nicotinamide adenine dinucleotide + Prephenate => 3-(4-Hydroxyphenyl)pyruvate + CO2 + Nicotinamide adenine dinucleotide - reduced  (cytosol)
   Genes: tyrA [b2600]

18. Prephenate dehydratase, EC 4.2.1.51, 4.2.1.91
   H+ + Prephenate => CO2 + H2O + Phenylpyruvate  (cytosol)
   Genes: pheA [b2599]

19. Quinate dehydrogenase, EC 1.1.1.24, 1.1.1.282
   Nicotinamide adenine dinucleotide + Quinate <=> 3-Dehydroquinate + 2 H+ + Nicotinamide adenine dinucleotide - reduced  (cytosol)
   Genes: ydiB [b1692]

20. Phospho-L-tyrosine phosphatase (periplasmic)
   H2O + Phosphotyrosine => L-Tyrosine + Phosphate  (periplasm)
   Genes: aphA [b4055]

Genes: trpD, trpE, pheA, tyrA, aroC, aroG, aroH, aroF, aroB, aroD, trpC, aspC, ilvE, tyrB, aroA, ydiB, aroE, aroL, aroK, tnaA, trpA, trpB, aphA